Selenocompound metabolism in an organism or community that the file does not name
Subsystem of Model Exported from COBRA Toolbox (emilpaulitz/PCM), a genome-scale metabolic model of an organism or community that the file does not name. It holds 23 reactions and 10 genes.

reaction | equation | compartment | EC | gene rule | PMID
R03596: hydrogen selenide:NADP+ oxidoreductase | 3 NADPH + 5 H+, proton + Selenite + 7.59306 prot_G00610 → 3 H2O, water + 3 NADP+ + Hydrogen selenide | chloroplast | 1.8.1.9 | ATIshikawa_2G40850 | -
R03600: Hydrogen-sulfide:ferredoxin oxidoreductase | 3 H2O, water + 6 Oxidized ferredoxin + Hydrogen selenide + 1.84182 prot_G01235 → 8 H+, proton + 6 Reduced ferredoxin + Selenite | chloroplast | 1.8.7.1 | ATIshikawa_5G13380 | -
R03599: L-selenocysteine selenide-lyase (L-alanine-forming) | NADH + H+, proton + L-Selenocysteine + 0.2543 prot_G00401 → L-Alanine + Hydrogen selenide + NAD+ | chloroplast | 4.4.1.16 | ATIshikawa_1G17380 | -
R03599_REV: L-selenocysteine selenide-lyase (L-alanine-forming) (reversible) | L-Alanine + Hydrogen selenide + NAD+ + 0.2543 prot_G00401 → NADH + H+, proton + L-Selenocysteine | chloroplast | 4.4.1.16 | ATIshikawa_1G17380 | -
R03600_REV: Hydrogen-sulfide:ferredoxin oxidoreductase (reversible) | 8 H+, proton + 6 Reduced ferredoxin + Selenite + 4.59193 prot_G01235 → 3 H2O, water + 6 Oxidized ferredoxin + Hydrogen selenide | chloroplast | 1.8.7.1 | ATIshikawa_5G13380 | -
R04941: selenocystathionine L-homocysteine-lyase (deaminating) | H2O, water + L-Selenocystathionine + 0.101879 prot_P53780 → Pyruvate + Selenohomocysteine + Ammonia | chloroplast | 4.4.1.13 | At3g57050 | -
Tr_SeHcys: Transport of Selenohomocysteine | Selenohomocysteine [chloroplast] → Selenohomocysteine [cytosol] | several | - | - | -
R09366: Se-methyl-L-selenocysteine methaneselenol-lyase (deaminating; pyruvate-forming) | H2O, water + Se-Methyl-L-selenocysteine + 1.16736 prot_P53780 → Pyruvate + Methaneselenol + Ammonia | chloroplast | 4.4.1.1, 4.4.1.13 | At3g57050 | -
R09369: S-adenosyl-L-methionine:methaneselenol Se-methyltransferase | Methaneselenol + S-Adenosylmethionine + 0.44695 prot_standard → H+, proton + Dimethyl selenide + Adenosylhomocysteine | chloroplast | 2.1.1.- | - | -
R04929_EXP_1: ATP:selenate adenylyltransferase | Adenosine 5-triphosphate + H+, proton + Selenate + 0.413873 prot_Q43870 → Diphosphate, Pyrophosphate + Adenylyl selenate | chloroplast | 2.7.7.4 | At1g19920 | -
R04929_EXP_2: ATP:selenate adenylyltransferase | Adenosine 5-triphosphate + H+, proton + Selenate + 0.39706 prot_Q9LIK9 → Diphosphate, Pyrophosphate + Adenylyl selenate | chloroplast | 2.7.7.4 | At3g22890 | -
R04929_EXP_3: ATP:selenate adenylyltransferase | Adenosine 5-triphosphate + H+, proton + Selenate + 0.401466 prot_O23324 → Diphosphate, Pyrophosphate + Adenylyl selenate | chloroplast | 2.7.7.4 | At4g14680 | -
R04929_EXP_4: ATP:selenate adenylyltransferase | Adenosine 5-triphosphate + H+, proton + Selenate + 0.402207 prot_Q9S7D8 → Diphosphate, Pyrophosphate + Adenylyl selenate | chloroplast | 2.7.7.4 | At5g43780 | -
R04931_REV: S-adenosyl-L-methionine:thiol S-methyltransferase (reversible) | H+, proton + Se-Methyl-L-selenocysteine + Adenosylhomocysteine + 0.44695 prot_standard → L-Selenocysteine + S-Adenosylmethionine | chloroplast | 2.1.1.9 | - | -
R04931: S-adenosyl-L-methionine:thiol S-methyltransferase | L-Selenocysteine + S-Adenosylmethionine + 0.44695 prot_standard → H+, proton + Se-Methyl-L-selenocysteine + Adenosylhomocysteine | chloroplast | 2.1.1.9 | - | -
R09369_REV: S-adenosyl-L-methionine:methaneselenol Se-methyltransferase (reversible) | H+, proton + Dimethyl selenide + Adenosylhomocysteine + 0.44695 prot_standard → Methaneselenol + S-Adenosylmethionine | chloroplast | 2.1.1.- | - | -
SeCTHS_h: plant cystathionine gamma-synthase | O-Phosphohomoserine + L-Selenocysteine + 0.137555 prot_P55217 → Orthophosphate + L-Selenocystathionine | chloroplast | 2.5.1.48 | At3g01120 | -
R03601: O3-Acetyl-L-serine acetate-lyase (adding hydrogen sulfide) | O-Acetyl-L-serine + Hydrogen selenide + 0.0413889 prot_G00514 → Acetate + H+, proton + L-Selenocysteine | chloroplast | 2.5.1.47 | ATIshikawa_2G42930 | -
Tr_SeO4: Diffusion of selenate (analogously to SO4) | Selenate [cytosol] → Selenate [chloroplast] | several | - | - | -
Tr_SeO4_REV: Diffusion of selenate (analogously to SO4) (reversible) | Selenate [chloroplast] → Selenate [cytosol] | several | - | - | -
Boundary reactions, chloroplast, leaves the system: Dimethyl selenide.
Boundary reactions, cytosol, leaves the system: Selenohomocysteine.
Boundary reactions, cytosol, both ways: Selenate.